Bacillus_megaterium_DSM319_SEED_model (yw595/SEED): Carotenoid biosynthesis
Organism: Priestia megaterium
4 reactions and 2 genes.
The model file names no subsystems; reactions are grouped by the subsystem or pathway that their identifiers have in BiGG, VMH, KEGG or MetaCyc, so a group may be only a fragment of its pathway.

1. rxn07468, EC 1.14.99.-
   Dehydrosqualene => 6 H+ + 4,4'-Diaponeurosporene  (cytosol)
   Genes: peg.567

2. Geranylgeranyl-diphosphate:geranylgeranyl-diphosphate, EC 2.5.1.32
   2 Geranylgeranyl diphosphate => PPi + Prephytoene diphosphate  (cytosol)
   Genes: peg.568

3. prephytoene diphosphate:geranylgeranyl-diphosphate, EC 2.5.1.32
   Prephytoene diphosphate => PPi + Phytoene  (cytosol)
   Genes: peg.568

4. prephytoene diphosphate:geranylgeranyl-diphosphate, EC 2.5.1.32
   Prephytoene diphosphate => PPi + 15-cis-Phytoene  (cytosol)
   Genes: peg.568

Genes: peg.568, peg.567